One subsystem of GCA_000011065.1 (dienerlab/2026_strain_course), a genome-scale metabolic model of an organism or community that the file does not name: 14 reactions and 9 genes.

1. CTP: 2-C-Methyl-D-erythritol 4-phosphate cytidylyltransferase, EC 2.7.7.60
   CTP + 2-C-methyl-D-erythritol4-phosphate ⇌ PPi + 4--cytidine5-diphospho-2-C-methyl-D-erythritol  (cytosol)
   Genes: AE015928_1_4026

2. ATP:4-(Cytidine 5'-diphospho)-2-C-methyl-D-erythritol 2-phosphotransferase, EC 2.7.1.148
   ATP + 4--cytidine5-diphospho-2-C-methyl-D-erythritol → H+ + ADP + 2-phospho-4--cytidine5-diphospho-2-C-methyl-D-erythritol  (cytosol)
   Genes: AE015928_1_637

3. 2-Phospho-4-(cytidine 5'-diphospho)-2-C-methyl-D-erythritol CMP-lyase (cyclizing), EC 4.6.1.12
   2-phospho-4--cytidine5-diphospho-2-C-methyl-D-erythritol → CMP + 2-C-methyl-D-erythritol2-4-cyclodiphosphate  (cytosol)
   Genes: AE015928_1_3987

4. 2C-methyl-D-erythritol 2,4 cyclodiphosphate dehydratase, EC 1.17.7.3
   H+ + NADH + 2-C-methyl-D-erythritol2-4-cyclodiphosphate → H2O + NAD + 1-Hydroxy-2-methyl-2-butenyl 4-diphosphate  (cytosol)
   Genes: AE015928_1_2571

5. isopentenyl-diphosphate:NAD(P)+ oxidoreductase, EC 1.17.7.4
   H+ + NADPH + 1-Hydroxy-2-methyl-2-butenyl 4-diphosphate → H2O + NADP + Isopentenyldiphosphate  (cytosol)
   Genes: AE015928_1_2117

6. Isopentenyl-diphosphate delta3-delta2-isomerase, EC 5.3.3.2
   Isopentenyldiphosphate ⇌ DMAPP  (cytosol)

7. 1-hydroxy-2-methyl-2-(E)-butenyl 4-diphosphate reductase (dmpp), EC 1.17.7.4
   H2O + NAD + DMAPP → H+ + NADH + 1-Hydroxy-2-methyl-2-butenyl 4-diphosphate  (cytosol)
   Genes: AE015928_1_2117

8. dimethyallyl diphosphate:NADP+ oxidoreductase, EC 1.17.7.4
   H+ + NADPH + 1-Hydroxy-2-methyl-2-butenyl 4-diphosphate → H2O + NADP + DMAPP  (cytosol)
   Genes: AE015928_1_2117

9. isopentenyl-diphosphate:NAD+ oxidoreductase, EC 1.17.7.4
   H+ + NADH + 1-Hydroxy-2-methyl-2-butenyl 4-diphosphate → H2O + NAD + Isopentenyldiphosphate  (cytosol)
   Genes: AE015928_1_2117

10. (E)-4-hydroxy-3-methylbut-2-enyl-diphosphate synthase, EC 1.17.7.3
   2 H+ + 2-C-methyl-D-erythritol2-4-cyclodiphosphate + 2 Reducedferredoxin → H2O + 1-Hydroxy-2-methyl-2-butenyl 4-diphosphate + 2 Oxidizedferredoxin  (cytosol)
   Genes: AE015928_1_2571

11. 1-Deoxy-D-xylulose-5-phosphate pyruvate-lyase (carboxylating), EC 2.2.1.7
   Pyruvate + H+ + Glyceraldehyde3-phosphate → CO2 + 1-deoxy-D-xylulose5-phosphate  (cytosol)
   Genes: AE015928_1_1440 or AE015928_1_4204

12. 1-Deoxy-D-xylulose-5-phosphate isomeroreductase, EC 1.1.1.267
   NADP + 2-C-methyl-D-erythritol4-phosphate ⇌ H+ + NADPH + 1-deoxy-D-xylulose5-phosphate  (cytosol)
   Genes: AE015928_1_2055

13. dTDP-4-amino-4,6-dideoxy-D-glucose acetyltransferase, EC 4.6.1.12
   Acetyl-CoA + dTDP-4-amino-4,6-dideoxy-D-galactose → H+ + CoA + dTDP-4-acetamido-4,6-dideoxy-D-galactose  (cytosol)
   Genes: AE015928_1_3987 or AE015928_1_810

14. Isopentenyl phosphate isomerase, EC 5.3.3.2
   Isopentenyl phosphate ⇌ DMAP  (cytosol)

Subsystem: methylerythritol phosphate pathway I